One subsystem of SRR9219957.asm1 (Gibbons-Lab/2021_microbiome_course_data), a genome-scale metabolic model of an organism or community that the file does not name: 25 reactions and 19 genes.
The model file names no subsystems; reactions are grouped by the subsystem or pathway that their identifiers have in BiGG, VMH, KEGG or MetaCyc, so a group may be only a fragment of its pathway.

- 1,2-Dihydroxy-5-(methylthio)pent-1-en-3-one + O2 → 4-Methylthio-2-oxobutanoate + Formate + H+ in the cytosol. Acireductone dioxygenase (EC 1.13.11.54), no gene assigned. Rhea 24504, 24505; KEGG R07364; MetaNetX MNXR95227.
- 4-Methylthio-2-oxobutanoate + L-Glutamate ⇌ 2-Oxoglutarate + H+ + L-Methionine in the cytosol. Methionine transaminase (EC 2.6.1.5, 2.6.1.57), encoded by k141_2_20. Rhea 25796, 25797; KEGG R07396; MetaNetX MNXR95923.
- ATP + H2O + L-Methionine → S-Adenosyl-L-methionine + Phosphate + Diphosphate in the cytosol. Methionine adenosyltransferase (EC 2.5.1.6), encoded by k141_54_136 or k141_57_90 or (k141_54_136 and k141_57_90). Rhea 21080, 21081; KEGG R00177; MetaNetX MNXR101407.
- S-Adenosyl-L-methionine + Cytosine ⇌ 5-Methylcytosine + S-Adenosyl-L-homocysteine + H+ in the cytosol. Cytosine 5 methyltransferase (EC 2.1.1.37), encoded by k141_27_175. MetaNetX MNXR97062.
- S-Adenosyl-L-homocysteine + H2O → Adenine + S-Ribosyl-L-homocysteine in the cytosol. S-adenosylhomocysteine nucleosidase (EC 3.2.2.9), encoded by k141_18_5. Rhea 17805, 17806; KEGG R00194; MetaNetX MNXR95625.
- S-Ribosyl-L-homocysteine → 4,5-dihydroxy-2,3-pentanedione + L-Homocysteine in the cytosol. S-ribosylhomocysteine cleavage enzyme (EC 4.4.1.21), encoded by k141_2_2. Rhea 17753, 17754; KEGG R01291; MetaNetX MNXR104026.
- 4,5-dihydroxy-2,3-pentanedione → H2O + 4-hydroxy-5-methyl-3(2H)-furanone in the cytosol. 4,5-dihydroxy-2,3-pentanedione cyclization (spontaneous), spontaneous (no gene). MetaNetX MNXR97441.
- S-Adenosyl-L-homocysteine + H2O ⇌ Adenosine + L-Homocysteine in the cytosol. Adenosylhomocysteinase (EC 3.3.1.1), encoded by k141_18_5. Rhea 21708, 21709; KEGG R00192; MetaNetX MNXR95492.
- L-Homocysteine + L-Serine → L-Cystathionine + H2O in the cytosol. Cystathionine beta synthase (EC 4.2.1.22), encoded by k141_2_4. Rhea 10112, 10113; KEGG R01290; MetaNetX MNXR97019.
- L-Cystathionine + H2O → 2-Oxobutanoate + L-Cysteine + Ammonium in the cytosol. Cystathionine g lyase (EC 4.4.1.1), encoded by k141_2_3 or k141_34_32. Rhea 14005, 14006; KEGG R01001; MetaNetX MNXR97012.
- O Acetyl L homoserine + L-Cysteine ⇌ Acetate + L-Cystathionine + H+ in the cytosol. Metb1 (rev) (EC 2.5.1.48), encoded by k141_2_3. Rhea 30931, 30932; KEGG R03217; MetaNetX MNXR95637.
- L-Cystathionine + H2O → L-Homocysteine + Ammonium + Pyruvate in the cytosol. Cystathionine b-lyase (EC 4.4.1.8), encoded by k141_2_3 or k141_52_3. Rhea 13965, 13966; KEGG R01286; MetaNetX MNXR96469.
- S-Adenosyl-L-methionine + L-Homocysteine → S-Adenosyl-L-homocysteine + H+ + L-Methionine in the cytosol. Homocysteine S-methyltransferase (EC 2.1.1.10), encoded by k141_57_48. Rhea 21820, 21821; KEGG R00650; MetaNetX MNXR100577.
- H2O + L-Methionine → 2-Oxobutanoate + Methanethiol + Ammonium in the cytosol. Methionine g lyase (EC 4.4.1.11), encoded by k141_2_3 or k141_34_32. Rhea 23800, 23801; KEGG R00654; MetaNetX MNXR101474.
- O Acetyl L homoserine + Methanethiol → Acetate + H+ + L-Methionine in the cytosol. O acetylhomoserine  thiol  lyase (EC 2.5.1.49), encoded by k141_31_149. Rhea 10048, 10049; KEGG R00651; MetaNetX MNXR95634.
- L-Homocysteine + 5 Methyltetrahydropteroyltri L glutamate C25H36N8O12 ⇌ Tetrahydropteroyltri L glutamate C24H34N8O12 + L-Methionine in the cytosol. MS_1, encoded by k141_58_189.
- Hydrogen sulfide + O-Succinyl-L-homoserine ⇌ L-Homocysteine + Succinate + H+ in the cytosol. O succinylhomoserine lyase  H2S (EC 2.5.1.-, 2.5.1.48), encoded by k141_2_3. Rhea 27826, 27827; KEGG R01288; MetaNetX MNXR104382.
- Hydrogen sulfide + O-Succinyl-L-homoserine ⇌ H+ + L-Homocysteine + Succinate in the cytosol. O-succinylhomoserine lyase (H2S) (EC 2.5.1.-, 2.5.1.48), encoded by k141_2_3. Rhea 27826, 27827; KEGG R01288; MetaNetX MNXR104382.
- 5-Methyltetrahydrofolate + L-Homocysteine → H+ + L-Methionine + 5,6,7,8-Tetrahydrofolate in the cytosol. Methionine synthase (EC 2.1.1.13), no gene assigned. Rhea 11172, 11173; KEGG R00946; MetaNetX MNXR101481.
- L-Cysteine + O-Succinyl-L-homoserine → L-Cystathionine + H+ + Succinate in the cytosol. O-succinylhomoserine lyase (L-cysteine) (EC 2.5.1.48), encoded by k141_2_3 or k141_34_32. Rhea 20397, 20398; KEGG R03260; MetaNetX MNXR104380.
- L-Methionine Sulfoxide + Reduced thioredoxin → H2O + L-Methionine + Oxidized thioredoxin in the cytosol. L-methionine-S-oxide reductase (EC 1.8.4.13, 1.8.4.14), encoded by k141_22_56 or k141_34_23 or k141_35_96 or k141_36_112 or k141_44_26 or k141_54_101 or (k141_22_56 and k141_35_96) or (k141_34_23 and k141_35_96) or (k141_35_96 and k141_54_101). KEGG R02025; MetaNetX MNXR101484.
- L-methionine-R-sulfoxide + Reduced thioredoxin → H2O + L-Methionine + Oxidized thioredoxin in the cytosol. L-methionine-R-sulfoxide reductase (EC 1.8.4.14), encoded by k141_34_23 or k141_35_96 or k141_44_26 or k141_54_101 or (k141_34_23 and k141_35_96) or (k141_35_96 and k141_44_26) or (k141_35_96 and k141_54_101). KEGG R07608; MetaNetX MNXR138594.
- H2O + O-Succinyl-L-homoserine → 2-Oxobutanoate + H+ + Ammonium + Succinate in the cytosol. O succinylhomoserine lyase  elimination   reversible (EC 2.5.1.48, 4.2.99.9), encoded by k141_2_3. KEGG R00999; MetaNetX MNXR104384.
- Acetyl-CoA + L-Homoserine → O Acetyl L homoserine + CoA in the cytosol. Homoserine O trans acetylase (EC 2.3.1.31), no gene assigned. Rhea 13701, 13702; KEGG R01776; MetaNetX MNXR100736.
- O Acetyl L homoserine + Hydrogen sulfide → Acetate + H+ + L-Homocysteine in the cytosol. O acetylhomoserine  thiol  lyase (EC 2.5.1.49), encoded by k141_2_3. Rhea 27822, 27823; KEGG R01287; MetaNetX MNXR95631.

Subsystem: Methionine Metabolism